SRR9275364.asm1 (Gibbons-Lab/2021_microbiome_course_data): Polyprenyl Metabolism
Organism: an organism or community that the file does not name
8 reactions and 3 genes.
The model file names no subsystems; reactions are grouped by the subsystem or pathway that their identifiers have in BiGG, VMH, KEGG or MetaCyc, so a group may be only a fragment of its pathway.

reaction | equation | compartment | EC | gene rule | PMID
HMEDS | 2-C-methyl-D-erythritol 2,4-cyclodiphosphate + 2 Reduced ferredoxin -> 2 Oxidized ferredoxin + H2O + Hmbpp c | cytosol | - | k141_16_20 | -
HMEDR | 2 H+ + Hmbpp c + NADH -> H2O + Isopentenyl diphosphate + NAD+ | cytosol | - | k141_21_31 | -
DCPDPS | Farnesyl diphosphate + 7 Isopentenyl diphosphate -> (E,E,E,E,E,E,E,Z,Z) Decaprenyl diphosphate + 7 Diphosphate | cytosol | - | - | -
UDPDPS2 | (E,E,E,E,E,E,E,Z,Z) Decaprenyl diphosphate + Isopentenyl diphosphate + H+ -> Diphosphate + Undecaprenyl diphosphate | cytosol | - | k141_16_23 | -
DPPS: Decaprenyl synthase | Farnesyl diphosphate + 7 Isopentenyl diphosphate -> All trans Decaprenyl diphosphate + 7 Diphosphate | cytosol | 2.5.1.91 | k141_16_23 | -
UDPDPS: Undecaprenyl-diphosphate synthase | All trans Decaprenyl diphosphate + Isopentenyl diphosphate + H+ -> Diphosphate + Undecaprenyl diphosphate | cytosol | - | k141_16_23 | -
IPDPUDCT | Geranylgeranyl diphosphate + 7 Isopentenyl diphosphate + H+ -> 7 Diphosphate + Undecaprenyl diphosphate | cytosol | - | k141_16_23 | -
MECDPDH: 2C-methyl-D-erythritol 2,4 cyclodiphosphate dehydratase | 2-C-methyl-D-erythritol 2,4-cyclodiphosphate + H+ -> 1-hydroxy-2-methyl-2-(E)-butenyl 4-diphosphate + H2O | cytosol | - | k141_16_20 | -